Sulfur metabolism in Helicobacter pylori NCTC 11637 = CCUG 17874 = ATCC 43504 = JCM 12093
Subsystem of 102618.7 (emmamglass/PATHGENN), a genome-scale metabolic model of Helicobacter pylori NCTC 11637 = CCUG 17874 = ATCC 43504 = JCM 12093. It holds 3 reactions and 2 genes.
The model file names no subsystems; reactions are grouped by the subsystem or pathway that their identifiers have in BiGG, VMH, KEGG or MetaCyc, so a group may be only a fragment of its pathway.
The model names genes by KEGG entries, such as mgos:DIU38_022170. These are probably homologs, not this organism's own genes.

1. 3'-Phospho-5'-Adenylyl Sulfate 3'-Phosphohydrolase (rxn33222_c), EC 3.1.3.7
   H2O + 3-phosphoadenylylsulfate => Phosphate + APS  (cytosol)
   Genes: mgos:DIU38_022170

2. dimethyl sulfide:menaquinone oxidoreductase (rxn16343_c), EC 1.8.5.3
   Methyl sulfide + H2O + mql7 <=> DMSO + Menaquinol  (cytosol)
   Genes: baci:B1NLA3E_19170

3. L-Homocysteine Hydrogen-Sulfide-Lyase (Deaminating; 2-Oxobutanoate-Forming) (rxn00949_c), EC 4.4.1.2
   H2O + Homocysteine => NH3 + H+ + 2-Oxobutyrate + H2S  (cytosol)

Genes: mgos:DIU38_022170, baci:B1NLA3E_19170